One subsystem of Path2Models BMID000000141903, a genome-scale metabolic model of Caldicellulosiruptor lactoaceticus 6A: 11 reactions and 17 genes.
The model assigns no subsystems; reactions are grouped by the KEGG pathway of their KEGG reaction, so a group may be only a fragment of its pathway. Arrows are two-way because the pipeline did not curate directions.

1. D-Ribulose-5-phosphate 3-epimerase, EC 5.1.3.1
   D-xylulose 5-phosphate(2-) ⇌ D-ribulose 5-phosphate(2-)  (intracellular)
   Genes: Calla_0464 or MetaCyc_GHP3_476_MONOMER

2. ATP:D-xylulose 5-phosphotransferase, EC 2.7.1.17
   H(+) + D-xylulose 5-phosphate(2-) + ADP ⇌ ATP + D-Xylulose  (intracellular)
   Genes: Calla_0333

3. D-xylose aldose-ketose-isomerase, EC 5.3.1.5
   D-xylose ⇌ D-Xylulose  (intracellular)
   Genes: Calla_0362

4. UTP:alpha-D-glucose-1-phosphate uridylyltransferase, EC 2.7.7.9
   H(+) + diphosphate(3-) + UDP-D-glucose(2-) ⇌ H(+) + UTP (3-) + alpha-D-glucose 1-phosphate(2-)  (intracellular)
   Genes: Calla_0563 or MetaCyc_GHP3_575_MONOMER

5. D-glucuronate aldose-ketose-isomerase, EC 5.3.1.12
   D-glucopyranuronate ⇌ D-fructuronate  (intracellular)
   Genes: Calla_0773

6. D-Mannonate:NAD+ 5-oxidoreductase, EC 1.1.1.57
   H(+) + NADH(2-) + D-fructuronate ⇌ D-mannonate + NAD(+)  (intracellular)
   Genes: Calla_1258

7. D-mannonate hydro-lyase, EC 4.2.1.8
   H2O + 2-dehydro-3-deoxy-D-gluconate ⇌ D-mannonate  (intracellular)
   Genes: Calla_1257 or MetaCyc_GHP3_1290_MONOMER

8. 2-Dehydro-3-deoxy-D-gluconate:NAD+ 5-oxidoreductase, EC 1.1.1.125, 1.1.1.127
   H(+) + NADH(2-) + 3-deoxy-D-glycero-hexo-2,5-diulosonate ⇌ 2-dehydro-3-deoxy-D-gluconate + NAD(+)  (intracellular)
   Genes: Calla_0048 or Calla_0378 or MetaCyc_GHP3_382_MONOMER

9. D-altronate hydro-lyase (2-dehydro-3-deoxy-D-gluconate-forming), EC 4.2.1.7
   H2O + 2-dehydro-3-deoxy-D-gluconate ⇌ D-altronate  (intracellular)

10. D-Galacturonate aldose-ketose-isomerase, EC 5.3.1.12
   D-Tagaturonate ⇌ alpha-D-galacturonate  (intracellular)
   Genes: Calla_0773

11. 5-Dehydro-4-deoxy-D-glucuronate ketol-isomerase, EC 5.3.1.17
   5-dehydro-4-deoxy-D-glucuronate ⇌ 3-deoxy-D-glycero-hexo-2,5-diulosonate  (intracellular)
   Genes: Calla_0047 or Calla_0377 or MetaCyc_GHP3_47_MONOMER or MetaCyc_GHP3_381_MONOMER

Genes: Calla_0464, MetaCyc_GHP3_476_MONOMER, Calla_0333, Calla_0362, Calla_0563, MetaCyc_GHP3_575_MONOMER, Calla_0773, Calla_1258, Calla_1257, MetaCyc_GHP3_1290_MONOMER, Calla_0047, Calla_0377, MetaCyc_GHP3_47_MONOMER, MetaCyc_GHP3_381_MONOMER, Calla_0048, Calla_0378, MetaCyc_GHP3_382_MONOMER

Subsystem: Pentose and glucuronate interconversions